One subsystem of B2M13 (sirno/niche_expansion_data), a genome-scale metabolic model of an organism or community that the file does not name: 201 reactions and 7 genes (part 1 of 2).
The model file names no subsystems; reactions are grouped by the subsystem or pathway that their identifiers have in BiGG, VMH, KEGG or MetaCyc, so a group may be only a fragment of its pathway.

1. (S)-Propane-1,2-diol transport via diffusion (extracellular to periplasm)
   (S)-Propane-1,2-diol [extracellular space] <-> (S)-Propane-1,2-diol [periplasm]
   Genes: SEED_fig_6666666_289157_peg_1143 or SEED_fig_6666666_289157_peg_1440

2. 23cAMP transport via diffusion (extracellular to periplasm)
   2',3'-Cyclic AMP [extracellular space] <-> 2',3'-Cyclic AMP [periplasm]
   Genes: SEED_fig_6666666_289157_peg_1143 or SEED_fig_6666666_289157_peg_1440

3. 23cCMP transport via diffusion (extracellular to periplasm)
   2',3'-Cyclic CMP [extracellular space] <-> 2',3'-Cyclic CMP [periplasm]
   Genes: SEED_fig_6666666_289157_peg_1143 or SEED_fig_6666666_289157_peg_1440

4. 23cGMP transport via diffusion (extracellular to periplasm)
   2',3'-Cyclic GMP [extracellular space] <-> 2',3'-Cyclic GMP [periplasm]
   Genes: SEED_fig_6666666_289157_peg_1143 or SEED_fig_6666666_289157_peg_1440

5. 23cUMP transport via diffusion (extracellular to periplasm)
   2',3'-Cyclic UMP [extracellular space] <-> 2',3'-Cyclic UMP [periplasm]
   Genes: SEED_fig_6666666_289157_peg_1143 or SEED_fig_6666666_289157_peg_1440

6. 3AMP transport via diffusion (extracellular to periplasm)
   3'-AMP [extracellular space] <-> 3'-AMP [periplasm]
   Genes: SEED_fig_6666666_289157_peg_1143 or SEED_fig_6666666_289157_peg_1440

7. 3CMP transport via diffusion (extracellular to periplasm)
   3'-cmp [extracellular space] <-> 3'-cmp [periplasm]
   Genes: SEED_fig_6666666_289157_peg_1143 or SEED_fig_6666666_289157_peg_1440

8. 3GMP transport via diffusion (extracellular to periplasm)
   3'-GMP [extracellular space] <-> 3'-GMP [periplasm]
   Genes: SEED_fig_6666666_289157_peg_1143 or SEED_fig_6666666_289157_peg_1440

9. 3 hydroxyphenylacetic acid transport via diffusion extracellular to periplasm
   3 Hydroxyphenylacetic acid [extracellular space] <-> 3 Hydroxyphenylacetic acid [periplasm]
   Genes: SEED_fig_6666666_289157_peg_1143 or SEED_fig_6666666_289157_peg_1440 or SEED_fig_6666666_289157_peg_2116

10. LalaDgluMdap (tripeptide) transport via diffusion (extracellular to periplasm)
   L-alanine-D-glutamate-meso-2,6-diaminoheptanedioate [extracellular space] <-> L-alanine-D-glutamate-meso-2,6-diaminoheptanedioate [periplasm]
   Genes: SEED_fig_6666666_289157_peg_1143 or SEED_fig_6666666_289157_peg_1440

11. 3UMP transport via diffusion (extracellular to periplasm)
   3'-UMP [extracellular space] <-> 3'-UMP [periplasm]
   Genes: SEED_fig_6666666_289157_peg_1143 or SEED_fig_6666666_289157_peg_1440

12. 4-hydroxyphenylacetaldehyde transport via diffusion (extracellular to periplasm)
   4-Hydroxyphenylacetaldehyde [extracellular space] <-> 4-Hydroxyphenylacetaldehyde [periplasm]
   Genes: SEED_fig_6666666_289157_peg_1143 or SEED_fig_6666666_289157_peg_1440

13. LalaDgluMdapDala (pentapeptide) transport via diffusion (extracellular to periplasm)
   L-alanine-D-glutamate-meso-2,6-diaminoheptanedioate-D-alanine [extracellular space] <-> L-alanine-D-glutamate-meso-2,6-diaminoheptanedioate-D-alanine [periplasm]
   Genes: SEED_fig_6666666_289157_peg_1143 or SEED_fig_6666666_289157_peg_1440

14. 5-Dehydro-D-gluconate transport via diffusion (extracellular to periplasm)
   5-Dehydro-D-gluconate [extracellular space] <-> 5-Dehydro-D-gluconate [periplasm]
   Genes: SEED_fig_6666666_289157_peg_1143 or SEED_fig_6666666_289157_peg_1440

15. 4-aminobutyrate transport via diffusion (extracellular to periplasm)
   4-Aminobutanoate [extracellular space] <-> 4-Aminobutanoate [periplasm]
   Genes: SEED_fig_6666666_289157_peg_1143 or SEED_fig_6666666_289157_peg_1440

16. Acetoacetate transport via diffusion (extracellular to periplasm)
   Acetoacetate [extracellular space] <-> Acetoacetate [periplasm]
   Genes: SEED_fig_6666666_289157_peg_1143 or SEED_fig_6666666_289157_peg_1440

17. Acetaldehyde transport via diffusion (extracellular to periplasm)
   Acetaldehyde [extracellular space] <-> Acetaldehyde [periplasm]
   Genes: SEED_fig_6666666_289157_peg_1143 or SEED_fig_6666666_289157_peg_1440

18. N-acetyl-D-galactosamine 1-phosphate transport via diffusion (extracellular to periplasm)
   N-Acetyl-D-galactosamine 1-phosphate [extracellular space] <-> N-Acetyl-D-galactosamine 1-phosphate [periplasm]
   Genes: SEED_fig_6666666_289157_peg_1143 or SEED_fig_6666666_289157_peg_1440

19. N-acetyl-D-glucosamine 1-phosphate transport via diffusion (extracellular to periplasm)
   N-Acetyl-D-glucosamine 1-phosphate [extracellular space] <-> N-Acetyl-D-glucosamine 1-phosphate [periplasm]
   Genes: SEED_fig_6666666_289157_peg_1143 or SEED_fig_6666666_289157_peg_1440

20. N-Acetyl-D-glucosamine transport via diffusion (extracellular to periplasm)
   N-Acetyl-D-glucosamine [extracellular space] <-> N-Acetyl-D-glucosamine [periplasm]
   Genes: SEED_fig_6666666_289157_peg_1143 or SEED_fig_6666666_289157_peg_1440

21. N-acetylmuramate transport via diffusion (extracellular to periplasm)
   N-Acetylmuramate [extracellular space] -> N-Acetylmuramate [periplasm]
   Genes: SEED_fig_6666666_289157_peg_1143 or SEED_fig_6666666_289157_peg_1440

22. O-Acetyl-L-serine transport via diffusion (extracellular to periplasm)
   O-Acetyl-L-serine [extracellular space] <-> O-Acetyl-L-serine [periplasm]
   Genes: SEED_fig_6666666_289157_peg_1143 or SEED_fig_6666666_289157_peg_1440

23. Acetate transport via diffusion (extracellular to periplasm)
   Acetate [extracellular space] <-> Acetate [periplasm]
   Genes: SEED_fig_6666666_289157_peg_1143 or SEED_fig_6666666_289157_peg_1440 or SEED_fig_6666666_289157_peg_715

24. Adenine transport via diffusion (extracellular to periplasm)
   Adenine [extracellular space] <-> Adenine [periplasm]
   Genes: SEED_fig_6666666_289157_peg_1143 or SEED_fig_6666666_289157_peg_1440

25. Agmatine transport via diffusion (extracellular to periplasm)
   Agmatine [extracellular space] <-> Agmatine [periplasm]
   Genes: SEED_fig_6666666_289157_peg_1143 or SEED_fig_6666666_289157_peg_1440

26. D-alanyl-D-alanine (DalaDala) transport via diffusion (extracellular to periplasm)
   D-Alanyl-D-alanine [extracellular space] <-> D-Alanyl-D-alanine [periplasm]
   Genes: SEED_fig_6666666_289157_peg_1143 or SEED_fig_6666666_289157_peg_1440

27. L-alanine transport via diffusion (extracellular to periplasm)
   L-Alanine [extracellular space] <-> L-Alanine [periplasm]
   Genes: SEED_fig_6666666_289157_peg_1143 or SEED_fig_6666666_289157_peg_1440

28. Allantoin transport via diffusion (extracellular to periplasm)
   Allantoin [extracellular space] <-> Allantoin [periplasm]
   Genes: SEED_fig_6666666_289157_peg_1143 or SEED_fig_6666666_289157_peg_1440

29. AMP transport via diffusion (extracellular to periplasm)
   AMP [extracellular space] <-> AMP [periplasm]
   Genes: SEED_fig_6666666_289157_peg_1143 or SEED_fig_6666666_289157_peg_1440

30. GlcNAc-anhMurNAc transport via diffusion (extracellular to periplasm)
   N-Acetyl-D-glucosamine(anhydrous)N-Acetylmuramic acid [extracellular space] <-> N-Acetyl-D-glucosamine(anhydrous)N-Acetylmuramic acid [periplasm]
   Genes: SEED_fig_6666666_289157_peg_1143 or SEED_fig_6666666_289157_peg_1440

31. L-arabinose transport via diffusion (extracellular to periplasm)
   L-Arabinose [extracellular space] <-> L-Arabinose [periplasm]
   Genes: SEED_fig_6666666_289157_peg_1143 or SEED_fig_6666666_289157_peg_1440

32. L-arginine transport via diffusion (extracellular to periplasm)
   L-Arginine [extracellular space] <-> L-Arginine [periplasm]
   Genes: SEED_fig_6666666_289157_peg_1143 or SEED_fig_6666666_289157_peg_1440

33. L-asparagine transport via diffusion (extracellular to periplasm)
   L-Asparagine [extracellular space] <-> L-Asparagine [periplasm]
   Genes: SEED_fig_6666666_289157_peg_1143 or SEED_fig_6666666_289157_peg_1440

34. Arsenite transport via diffusion (extracellular to periplasm)
   Arsenite [extracellular space] <-> Arsenite [periplasm]
   Genes: SEED_fig_6666666_289157_peg_1143 or SEED_fig_6666666_289157_peg_1440

35. L-aspartate transport via diffusion (extracellular to periplasm)
   L-Aspartate [extracellular space] <-> L-Aspartate [periplasm]
   Genes: SEED_fig_6666666_289157_peg_1143 or SEED_fig_6666666_289157_peg_1440

36. Butanesulfonate transport via diffusion (extracellular to periplasm)
   Butanesulfonate [extracellular space] <-> Butanesulfonate [periplasm]
   Genes: SEED_fig_6666666_289157_peg_1143 or SEED_fig_6666666_289157_peg_1440 or SEED_fig_6666666_289157_peg_715

37. Butyrate transport via diffusion (extracellular to periplasm)
   Butyrate (n-C4:0) [extracellular space] <-> Butyrate (n-C4:0) [periplasm]
   Genes: SEED_fig_6666666_289157_peg_1143 or SEED_fig_6666666_289157_peg_1440 or SEED_fig_6666666_289157_peg_715

38. Calcium (Ca+2) transport via diffusion (extracellular to periplasm), EC 3.6.3.8
   Calcium [extracellular space] <-> Calcium [periplasm]
   Genes: SEED_fig_6666666_289157_peg_1143 or SEED_fig_6666666_289157_peg_1440 or SEED_fig_6666666_289157_peg_715

39. Cadmium (Cd+2) transport via diffusion (extracellular to periplasm)
   Cadmium [extracellular space] <-> Cadmium [periplasm]
   Genes: SEED_fig_6666666_289157_peg_1143 or SEED_fig_6666666_289157_peg_1440 or SEED_fig_6666666_289157_peg_715

40. L-Cysteinylglycine transport via diffusion (extracellular to periplasm)
   Cys-Gly [extracellular space] <-> Cys-Gly [periplasm]
   Genes: SEED_fig_6666666_289157_peg_1143 or SEED_fig_6666666_289157_peg_1440

41. Choline transport via diffusion (extracellular to periplasm)
   Choline [extracellular space] <-> Choline [periplasm]
   Genes: SEED_fig_6666666_289157_peg_1143 or SEED_fig_6666666_289157_peg_1440

42. Chitobiose transport via diffusion (extracellular to periplasm)
   N,N'-diacetylchitobiose [extracellular space] <-> N,N'-diacetylchitobiose [periplasm]
   Genes: SEED_fig_6666666_289157_peg_1143 or SEED_fig_6666666_289157_peg_1440

43. Cellobiose transport transport via diffusion extracellular to periplasm
   Cellobiose [extracellular space] <-> Cellobiose [periplasm]
   Genes: SEED_fig_6666666_289157_peg_1143 or SEED_fig_6666666_289157_peg_1440 or SEED_fig_6666666_289157_peg_2116

44. Cellobiose transport via permease
   Cellobiose [periplasm] -> Cellobiose [cytosol]

45. Chloride (Cl-1) transport via diffusion (extracellular to periplasm)
   Chloride [extracellular space] <-> Chloride [periplasm]
   Genes: SEED_fig_6666666_289157_peg_1143 or SEED_fig_6666666_289157_peg_1440 or SEED_fig_6666666_289157_peg_715

46. CMP transport via diffusion (extracellular to periplasm)
   CMP [extracellular space] <-> CMP [periplasm]
   Genes: SEED_fig_6666666_289157_peg_1143 or SEED_fig_6666666_289157_peg_1440

47. Chloramphenicol transport via diffusion (extracellular to periplasm)
   Chloramphenicol [extracellular space] <-> Chloramphenicol [periplasm]
   Genes: SEED_fig_6666666_289157_peg_1143 or SEED_fig_6666666_289157_peg_1440

48. CO2 transport via diffusion (extracellular to periplasm)
   CO2 [extracellular space] <-> CO2 [periplasm]
   Genes: SEED_fig_6666666_289157_peg_1143 or SEED_fig_6666666_289157_peg_1440 or SEED_fig_6666666_289157_peg_715

49. Cobalt (Co+2) transport via diffusion (extracellular to periplasm)
   Co2+ [extracellular space] <-> Co2+ [periplasm]
   Genes: SEED_fig_6666666_289157_peg_1143 or SEED_fig_6666666_289157_peg_1440 or SEED_fig_6666666_289157_peg_715

50. L-carnitine transport via diffusion (extracellular to periplasm)
   L-Carnitine [extracellular space] <-> L-Carnitine [periplasm]
   Genes: SEED_fig_6666666_289157_peg_1143 or SEED_fig_6666666_289157_peg_1440

51. Cytosine transport via diffusion (extracellular to periplasm)
   Cytosine [extracellular space] <-> Cytosine [periplasm]
   Genes: SEED_fig_6666666_289157_peg_1143 or SEED_fig_6666666_289157_peg_1440

52. Copper (Cu+2) transport via diffusion (extracellular to periplasm)
   Cu2+ [extracellular space] <-> Cu2+ [periplasm]
   Genes: SEED_fig_6666666_289157_peg_1143 or SEED_fig_6666666_289157_peg_1440 or SEED_fig_6666666_289157_peg_715

53. Cyanate transport via diffusion (extracellular to periplasm)
   Cyanate [extracellular space] <-> Cyanate [periplasm]
   Genes: SEED_fig_6666666_289157_peg_1143 or SEED_fig_6666666_289157_peg_1440

54. D-cysteine transport via diffusion (extracellular to periplasm)
   D-Cysteine [extracellular space] <-> D-Cysteine [periplasm]
   Genes: SEED_fig_6666666_289157_peg_1143 or SEED_fig_6666666_289157_peg_1440

55. L-cysteine transport via diffusion (extracellular to periplasm)
   L-Cysteine [extracellular space] <-> L-Cysteine [periplasm]
   Genes: SEED_fig_6666666_289157_peg_1143 or SEED_fig_6666666_289157_peg_1440

56. Cytidine transport via diffusion (extracellular to periplasm)
   Cytidine [extracellular space] <-> Cytidine [periplasm]
   Genes: SEED_fig_6666666_289157_peg_1143 or SEED_fig_6666666_289157_peg_1440

57. D-Alanine transport via diffusion (extracellular to periplasm)
   D-Alanine [extracellular space] <-> D-Alanine [periplasm]
   Genes: SEED_fig_6666666_289157_peg_1143 or SEED_fig_6666666_289157_peg_1440

58. DAMP transport via diffusion (extracellular to periplasm)
   DAMP [extracellular space] <-> DAMP [periplasm]
   Genes: SEED_fig_6666666_289157_peg_1143 or SEED_fig_6666666_289157_peg_1440

59. D-arabinose transport via diffusion (extracellular to periplasm)
   D Arabinose [extracellular space] <-> D Arabinose [periplasm]
   Genes: SEED_fig_6666666_289157_peg_1143 or SEED_fig_6666666_289157_peg_1440 or SEED_fig_6666666_289157_peg_2116

60. Decanoate transport via diffusion (extracellular to periplasm)
   Decanoate (n-C10:0) [extracellular space] <-> Decanoate (n-C10:0) [periplasm]
   Genes: SEED_fig_6666666_289157_peg_1143 or SEED_fig_6666666_289157_peg_1440

61. DCMP transport via diffusion (extracellular to periplasm)
   DCMP [extracellular space] <-> DCMP [periplasm]
   Genes: SEED_fig_6666666_289157_peg_1143 or SEED_fig_6666666_289157_peg_1440

62. 2-dehydro-3-deoxy-D-gluconate transport via diffusion (extracellular to periplasm)
   2-Dehydro-3-deoxy-D-gluconate [extracellular space] <-> 2-Dehydro-3-deoxy-D-gluconate [periplasm]
   Genes: SEED_fig_6666666_289157_peg_1143 or SEED_fig_6666666_289157_peg_1440

63. DGMP transport via diffusion (extracellular to periplasm)
   DGMP [extracellular space] <-> DGMP [periplasm]
   Genes: SEED_fig_6666666_289157_peg_1143 or SEED_fig_6666666_289157_peg_1440

64. Deoxyguanosine transport via diffusion (extracellular to periplasm)
   Deoxyguanosine [extracellular space] <-> Deoxyguanosine [periplasm]
   Genes: SEED_fig_6666666_289157_peg_1143 or SEED_fig_6666666_289157_peg_1440

65. DIMP transport via diffusion (extracellular to periplasm)
   DIMP [extracellular space] <-> DIMP [periplasm]
   Genes: SEED_fig_6666666_289157_peg_1143 or SEED_fig_6666666_289157_peg_1440

66. Deoxyinosine transport via diffusion (extracellular to periplasm)
   Deoxyinosine [extracellular space] <-> Deoxyinosine [periplasm]
   Genes: SEED_fig_6666666_289157_peg_1143 or SEED_fig_6666666_289157_peg_1440

67. D-lactate transport via diffusion (extracellular to periplasm)
   D-Lactate [extracellular space] <-> D-Lactate [periplasm]
   Genes: SEED_fig_6666666_289157_peg_1143 or SEED_fig_6666666_289157_peg_1440

68. Dimethyl sulfoxide transport via diffusion (extracellular to periplasm)
   Dimethyl sulfoxide [extracellular space] <-> Dimethyl sulfoxide [periplasm]
   Genes: SEED_fig_6666666_289157_peg_1143 or SEED_fig_6666666_289157_peg_1440

69. Dimethyl sulfide transport via diffusion (extracellular to periplasm)
   Dimethyl sulfide [extracellular space] <-> Dimethyl sulfide [periplasm]
   Genes: SEED_fig_6666666_289157_peg_1143 or SEED_fig_6666666_289157_peg_1440

70. Doxorubicin transport via diffusion (extracellular to periplasm)
   Doxorubicin [extracellular space] <-> Doxorubicin [periplasm]
   Genes: SEED_fig_6666666_289157_peg_1143 or SEED_fig_6666666_289157_peg_1440

71. DTMP transport via diffusion (extracellular to periplasm)
   DTMP [extracellular space] <-> DTMP [periplasm]
   Genes: SEED_fig_6666666_289157_peg_1143 or SEED_fig_6666666_289157_peg_1440

72. DUMP transport via diffusion (extracellular to periplasm)
   DUMP [extracellular space] <-> DUMP [periplasm]
   Genes: SEED_fig_6666666_289157_peg_1143 or SEED_fig_6666666_289157_peg_1440

73. Ethanolamine transport via diffusion (extracellular)
   Ethanolamine [extracellular space] <-> Ethanolamine [periplasm]
   Genes: SEED_fig_6666666_289157_peg_1143 or SEED_fig_6666666_289157_peg_1440

74. Ethanol transport via diffusion (extracellular to periplasm)
   Ethanol [extracellular space] <-> Ethanol [periplasm]
   Genes: SEED_fig_6666666_289157_peg_1143 or SEED_fig_6666666_289157_peg_1440 or SEED_fig_6666666_289157_peg_715

75. Formaldehyde transport via diffusion (extracellular to periplasm)
   Formaldehyde [extracellular space] <-> Formaldehyde [periplasm]
   Genes: SEED_fig_6666666_289157_peg_1143 or SEED_fig_6666666_289157_peg_1440

76. Iron (II) transport via diffusion (extracellular to periplasm)
   Fe2+ [extracellular space] <-> Fe2+ [periplasm]
   Genes: SEED_fig_6666666_289157_peg_1143 or SEED_fig_6666666_289157_peg_1440 or SEED_fig_6666666_289157_peg_715

77. Iron (III) transport via diffusion (extracellular to periplasm)
   Fe3+ [extracellular space] <-> Fe3+ [periplasm]
   Genes: SEED_fig_6666666_289157_peg_1143 or SEED_fig_6666666_289157_peg_1440 or SEED_fig_6666666_289157_peg_715

78. Formate transport via diffusion (extracellular to periplasm)
   Formate [extracellular space] <-> Formate [periplasm]
   Genes: SEED_fig_6666666_289157_peg_1143 or SEED_fig_6666666_289157_peg_1440 or SEED_fig_6666666_289157_peg_715

79. D-fructose transport via diffusion (extracellular to periplasm)
   D-Fructose [extracellular space] <-> D-Fructose [periplasm]
   Genes: SEED_fig_6666666_289157_peg_1143 or SEED_fig_6666666_289157_peg_1440

80. D-fructuronate transport via diffusion (extracellular)
   D-Fructuronate [extracellular space] <-> D-Fructuronate [periplasm]
   Genes: SEED_fig_6666666_289157_peg_1143 or SEED_fig_6666666_289157_peg_1440

81. Fusidic acid transport via diffusion (extracellular to periplasm)
   Fusidic acid [extracellular space] <-> Fusidic acid [periplasm]
   Genes: SEED_fig_6666666_289157_peg_1143 or SEED_fig_6666666_289157_peg_1440

82. D-glucose 1-phosphate transport via diffusion
   D-Glucose 1-phosphate [extracellular space] <-> D-Glucose 1-phosphate [periplasm]
   Genes: SEED_fig_6666666_289157_peg_1143 or SEED_fig_6666666_289157_peg_1440

83. Glycero-3-phosphocholine transport via diffusion (extracellular to periplasm)
   Sn-Glycero-3-phosphocholine [extracellular space] <-> Sn-Glycero-3-phosphocholine [periplasm]
   Genes: SEED_fig_6666666_289157_peg_1143 or SEED_fig_6666666_289157_peg_1440

84. Glycero-3-phosphoethanolamine transport via diffusion (extracellular to periplasm)
   Sn-Glycero-3-phosphoethanolamine [extracellular space] <-> Sn-Glycero-3-phosphoethanolamine [periplasm]
   Genes: SEED_fig_6666666_289157_peg_1143 or SEED_fig_6666666_289157_peg_1440

85. Glycerophoglycerol transport via diffusion (extracellular to periplasm)
   Glycerophosphoglycerol [extracellular space] <-> Glycerophosphoglycerol [periplasm]
   Genes: SEED_fig_6666666_289157_peg_1143 or SEED_fig_6666666_289157_peg_1440

86. Glycero-3-phospho-1-inositol transport via diffusion (extracellular to periplasm)
   Sn-Glycero-3-phospho-1-inositol [extracellular space] <-> Sn-Glycero-3-phospho-1-inositol [periplasm]
   Genes: SEED_fig_6666666_289157_peg_1143 or SEED_fig_6666666_289157_peg_1440

87. Glycerophosphserine transport via diffusion (extracellular to periplasm)
   Glycerophosphoserine [extracellular space] <-> Glycerophosphoserine [periplasm]
   Genes: SEED_fig_6666666_289157_peg_1143 or SEED_fig_6666666_289157_peg_1440

88. D-galactose 1-phosphate transport via diffusion (extracellular to periplasm)
   Alpha-D-Galactose 1-phosphate [extracellular space] <-> Alpha-D-Galactose 1-phosphate [periplasm]
   Genes: SEED_fig_6666666_289157_peg_1143 or SEED_fig_6666666_289157_peg_1440

89. Beta D-galactose transport via diffusion (extracellular to periplasm)
   Beta D-Galactose [extracellular space] <-> Beta D-Galactose [periplasm]
   Genes: SEED_fig_6666666_289157_peg_1143 or SEED_fig_6666666_289157_peg_1440

90. D-galactonate transport via diffusion (extracellular to periplasm)
   D-Galactonate [extracellular space] <-> D-Galactonate [periplasm]
   Genes: SEED_fig_6666666_289157_peg_1143 or SEED_fig_6666666_289157_peg_1440

91. D-galactose transport via diffusion (extracellular to periplasm)
   D-Galactose [extracellular space] <-> D-Galactose [periplasm]
   Genes: SEED_fig_6666666_289157_peg_1143 or SEED_fig_6666666_289157_peg_1440

92. D-glucosamine transport via diffusion (extracellular to periplasm)
   D-Glucosamine [extracellular space] <-> D-Glucosamine [periplasm]
   Genes: SEED_fig_6666666_289157_peg_1143 or SEED_fig_6666666_289157_peg_1440

93. Gamma-butyrobetaine transport via diffusion (extracellular to periplasm)
   Gamma-butyrobetaine [extracellular space] <-> Gamma-butyrobetaine [periplasm]
   Genes: SEED_fig_6666666_289157_peg_1143 or SEED_fig_6666666_289157_peg_1440

94. D-gluconate transport via diffusion (extracellular to periplasm)
   D-Gluconate [extracellular space] <-> D-Gluconate [periplasm]
   Genes: SEED_fig_6666666_289157_peg_1143 or SEED_fig_6666666_289157_peg_1440

95. D-glucarate transport via diffusion (extracellular to periplasm)
   D-Glucarate [extracellular space] <-> D-Glucarate [periplasm]
   Genes: SEED_fig_6666666_289157_peg_1143 or SEED_fig_6666666_289157_peg_1440

96. Glucose transport via diffusion (extracellular to periplasm)
   D-Glucose [extracellular space] <-> D-Glucose [periplasm]
   Genes: SEED_fig_6666666_289157_peg_1143 or SEED_fig_6666666_289157_peg_1440

97. D-glucuronate 1-phosphate transport via diffusion (extracellular to periplasm)
   D-Glucuronate 1-phosphate [extracellular space] <-> D-Glucuronate 1-phosphate [periplasm]
   Genes: SEED_fig_6666666_289157_peg_1143 or SEED_fig_6666666_289157_peg_1440

98. D-glucuronat transport via diffusion (extracellular to periplasm)
   D-Glucuronate [extracellular space] <-> D-Glucuronate [periplasm]
   Genes: SEED_fig_6666666_289157_peg_1143 or SEED_fig_6666666_289157_peg_1440 or SEED_fig_6666666_289157_peg_715

99. L-glutamine transport via diffusion (extracellular to periplasm)
   L-Glutamine [extracellular space] <-> L-Glutamine [periplasm]
   Genes: SEED_fig_6666666_289157_peg_1143 or SEED_fig_6666666_289157_peg_1440

100. L-glutamate transport via diffusion (extracellular to periplasm)
   L-Glutamate [extracellular space] <-> L-Glutamate [periplasm]
   Genes: SEED_fig_6666666_289157_peg_1143 or SEED_fig_6666666_289157_peg_1440

101. Glycine betaine transport via diffusion (extracellular to periplasm)
   Glycine betaine [extracellular space] <-> Glycine betaine [periplasm]
   Genes: SEED_fig_6666666_289157_peg_1143 or SEED_fig_6666666_289157_peg_1440

Subsystem: Transport, Outer Membrane Porin